phaeogem Thalassiosira pseudonana: UMP biosynthesis III
Organism: Thalassiosira pseudonana
6 reactions and 7 genes.

1. CPSase (CARBPSYN-RXN)
   2 ATP + L-glutamine + hydrogencarbonate + H2O → L-glutamate + carbamoyl phosphate + 2 ADP + phosphate + 2 H+  (cytosol)
   Genes: (THAPSDRAFT_22319) or (THAPSDRAFT_24248) or (THAPSDRAFT_40323) or (THAPSDRAFT_34595)

2. aspartate carbamoyltransferase (ASPCARBTRANS-RXN)
   L-aspartate + carbamoyl phosphate ⇌ H+ + N-carbamoyl-L-aspartate + phosphate  (cytosol)
   Genes: (THAPSDRAFT_40323) or (THAPSDRAFT_24248) or (THAPSDRAFT_34595)

3. probable dihydroorotase (DIHYDROOROT-RXN)
   (S)-dihydroorotate + H2O ⇌ H+ + N-carbamoyl-L-aspartate  (cytosol)
   Genes: (THAPSDRAFT_27776) or (THAPSDRAFT_24248) or (THAPSDRAFT_40323) or (THAPSDRAFT_34595)

4. Orotidine-5'-phosphate:pyrophosphate phosphoribosyltransferase (OROPRIBTRANS-RXN)
   orotidine 5'-phosphate + diphosphate ⇌ 5-phospho-α-D-ribose 1-diphosphate + orotate  (cytosol)
   Genes: THAPSDRAFT_37071

5. (S)-Dihydroorotate:(acceptor) oxidoreductase (OROTATE-REDUCTASE-NADH-RXN)
   (S)-dihydroorotate + NAD+ → H+ + orotate + NADH  (cytosol)
   Genes: THAPSDRAFT_262575

6. Orotidine-5'-phosphate carboxy-lyase (OROTPDECARB-RXN)
   H+ + orotidine 5'-phosphate → CO2 + UMP  (cytosol)
   Genes: THAPSDRAFT_37071